Nitrogen metabolism in Leuconostoc kimchii (strain IMSNU 11154 / KCTC 2386 / IH25)
Subsystem of Path2Models BMID000000141436, a genome-scale metabolic model of Leuconostoc kimchii (strain IMSNU 11154 / KCTC 2386 / IH25). It holds 2 reactions and 4 genes.
The model assigns no subsystems; reactions are grouped by the KEGG pathway of their KEGG reaction, so a group may be only a fragment of its pathway. Arrows are two-way because the pipeline did not curate directions.

1. L-Glutamate:ammonia ligase (ADP-forming), EC 6.3.1.2
   H(+) + L-glutamine zwitterion + ADP + phosphate ⇌ NH4(+) + ATP + L-glutamate  (intracellular)
   Genes: LKI_09005 or MetaCyc_GJOL_1872_MONOMER or MetaCyc_GJOL_1873_MONOMER

2. carbonate hydro-lyase (carbon-dioxide-forming), EC 1.6.5.4, 4.2.1.1
   H(+) + bicarbonate ⇌ CO(2) + H2O  (intracellular)
   Genes: LKI_06310

Genes: LKI_09005, MetaCyc_GJOL_1872_MONOMER, MetaCyc_GJOL_1873_MONOMER, LKI_06310